L-aspartate biosynthesis in an organism or community that the file does not name
Subsystem of SGB_010 (petemeng/metagenomics-best-practices), a genome-scale metabolic model of an organism or community that the file does not name. It holds 7 reactions and 3 genes.

1. L-Aspartate:2-oxoglutarate aminotransferase (rxn00260_c0), EC 2.6.1.1
   2-Oxoglutarate + L-Aspartate <=> L-Glutamate + Oxaloacetate  (cytosol)
   Genes: SGB_010__k141_30050_31 or SGB_010__k141_4887_92 or SGB_010__k141_57727_62

2. L-Phenylalanine:2-oxoglutarate aminotransferase (rxn00493_c0), EC 2.6.1.1
   2-Oxoglutarate + L-Phenylalanine <=> L-Glutamate + Phenylpyruvate  (cytosol)
   Genes: SGB_010__k141_30050_31 or SGB_010__k141_4887_92 or SGB_010__k141_57727_62

3. L-Tyrosine:2-oxoglutarate aminotransferase (rxn00527_c0), EC 2.6.1.1
   2-Oxoglutarate + L-Tyrosine <=> L-Glutamate + p-hydroxyphenylpyruvate  (cytosol)
   Genes: SGB_010__k141_30050_31 or SGB_010__k141_4887_92 or SGB_010__k141_57727_62

4. L-Cysteine:2-oxoglutarate aminotransferase (rxn00647_c0), EC 2.6.1.1
   2-Oxoglutarate + L-Cysteine <=> L-Glutamate + Mercaptopyruvate  (cytosol)
   Genes: SGB_010__k141_30050_31 or SGB_010__k141_4887_92 or SGB_010__k141_57727_62

5. L-Cysteate:2-oxoglutarate aminotransferase (rxn01757_c0), EC 2.6.1.1
   2-Oxoglutarate + L-Cysteate <=> L-Glutamate + 3-Sulfopyruvate  (cytosol)
   Genes: SGB_010__k141_30050_31 or SGB_010__k141_4887_92 or SGB_010__k141_57727_62

6. 3-Sulfino-L-alanine:2-oxoglutarate aminotransferase (rxn01906_c0), EC 2.6.1.1
   2-Oxoglutarate + 3-Sulfinoalanine <=> L-Glutamate + 3-Sulfinopyruvate  (cytosol)
   Genes: SGB_010__k141_30050_31 or SGB_010__k141_4887_92 or SGB_010__k141_57727_62

7. L-erythro-4-Hydroxyglutamate:2-oxoglutarate aminotransferase (rxn15507_c0), EC 2.6.1.1
   2-Oxoglutarate + (2S,4R)-2-amino-4-hydroxypentanedioate <=> L-Glutamate + (2R)-2-hydroxy-4-oxopentanedioate  (cytosol)
   Genes: SGB_010__k141_30050_31 or SGB_010__k141_4887_92 or SGB_010__k141_57727_62